# Phosphatidylethanolamine Biosynthesis PE(20:0/22:1(13Z)) (SMP0015424, PW016296)

Organism: Homo sapiens
Category: Metabolite Pathway / Metabolic

## Steps
1. PC(20:0/22:1(13Z)) + L-Serine => Choline + PS(20:0/22:1(13Z)); enzyme: Phosphatidylserine synthase 1 (PTDSS1); EC 2.7.8.-
2. PS(20:0/22:1(13Z)) => PE(20:0/22:1(13Z)) + Carbon dioxide; enzyme: Phosphatidylserine decarboxylase proenzyme (PISD)
3. Ethanolamine + Adenosine triphosphate => Adenosine diphosphate + Hydrogen Ion + O-Phosphoethanolamine; enzyme: Choline kinase alpha (CHKA); EC 2.7.1.82
4. Cytidine triphosphate + O-Phosphoethanolamine => CDP-Ethanolamine + Pyrophosphate; enzyme: Ethanolamine-phosphate cytidylyltransferase (PCYT2); EC 2.7.7.14
5. CDP-Ethanolamine + DG(20:0/22:1(13Z)/0:0) => Cytidine monophosphate + PE(20:0/22:1(13Z)); enzyme: Choline/ethanolaminephosphotransferase 1 (CEPT1)

## Linked pathways
Phosphatidylcholine Biosynthesis via PC(20:0/22:1(13Z))

## Proteins
Phosphatidylserine synthase 1 (PTDSS1, P48651); Phosphatidylserine decarboxylase proenzyme (PISD, Q9UG56); Ethanolamine-phosphate cytidylyltransferase (PCYT2, Q99447); Choline/ethanolaminephosphotransferase 1 (CEPT1, Q9Y6K0); Choline kinase alpha (CHKA, P35790)

## Metabolites
Adenosine diphosphate; Adenosine triphosphate; CDP-Ethanolamine; Carbon dioxide; Choline; Cytidine monophosphate; Cytidine triphosphate; DG(20:0/22:1(13Z)/0:0); Ethanolamine; Hydrogen Ion; L-Serine; O-Phosphoethanolamine; PC(20:0/22:1(13Z)); PE(20:0/22:1(13Z)); PS(20:0/22:1(13Z)); Pyrophosphate

## Summary
Phosphatidylethanolamines (PE) are a class of phospholipids that incorporate a phosphoric acid headgroup into a diacylglycerol backbone. They are the second most abundant phospholipid in eukaryotic cell membranes, and contrary to phosphatidylcholine, it is concentrated with phosphatidylserine in the cell membrane's inner leaflet. In Homo sapiens, there exist two phosphatidylethanolamine biosynthesis pathways. In the visualization, all enzymes that are dark green in colour are membrane-localized. The first pathway synthesizes phosphatidylethanolamine from ethanolamine via the Kennedy pathway. First, the cytosol-localized enzyme choline/ethanolamine kinase catalyzes the conversion of choline into phosphocholine. Second, choline-phosphate cytidylyltransferase, localized to the endoplasmic reticulum membrane, catalyzes the conversion of phosphocholine to CDP-choline. Last, choline/ethanolaminephosphotransferase catalyzes phosphatidylcholine biosynthesis from CDP-choline. It requires either magnesium or manganese ions as cofactors. Phosphatidylethanolamine is also synthesized from phosphatidylserine at the mitochondrial inner membrane by phosphatidylserine decarboxylase. Phosphatidylserine, itself, is synthesized using a base-exchange reaction with phosphatidylcholine. This reaction is catalyzed by phosphatidylserine synthase which is located in the endoplasmic reticulum membrane.

## References
PMID 22791820, PMID 10893425, PMID 19915674, PMID 1618328, PMID 16554811, PMID 15489334, PMID 9083101, PMID 14702039